One subsystem of Salmonella_typhimurium_LT2_SEED_model (yw595/SEED), a genome-scale metabolic model of Salmonella enterica subsp. enterica serovar Typhimurium str. LT2: 5 reactions and 6 genes.

1. L-Idonate:NADP oxidoreductase, EC 1.1.1.128
   NADP + L-Idonate ⇌ NADPH + H+ + 5-Dehydrogluconate  (cytosol)
   Genes: peg.4312

2. L-Idonate:NAD oxidoreductase, EC 1.1.1.264
   NAD + L-Idonate ⇌ NADH + H+ + 5-Dehydrogluconate  (cytosol)
   Genes: peg.4312

3. D-Gluconate:NADP+ 5-oxidoreductase, EC 1.1.1.69
   NADP + GLCN ⇌ NADPH + H+ + 5-Dehydrogluconate  (cytosol)
   Genes: peg.4311

4. D-gluconate:NADP+ oxidoreductase, EC 1.1.1.215
   NADP + GLCN ⇌ NADPH + H+ + 2-Dehydro-D-gluconate  (cytosol)
   Genes: (peg.1097) or (peg.3523)

5. ATP:D-Gluconate 6-phosphotransferase, EC 2.7.1.12
   ATP + GLCN ⇌ ADP + 6-Phospho-D-gluconate  (cytosol)
   Genes: (peg.3419) or (peg.4313)

Subsystem: D-gluconate and ketogluconates metabolism